Nitrogen metabolism in an organism or community that the file does not name
Subsystem of bin_48 (msysbio/microbetag), a genome-scale metabolic model of an organism or community that the file does not name. It holds 10 reactions and 10 genes.
The model file names no subsystems; reactions are grouped by the subsystem or pathway that their identifiers have in BiGG, VMH, KEGG or MetaCyc, so a group may be only a fragment of its pathway.

reaction | equation | compartment | EC | gene rule | PMID
Agmatine deaminase | Agmatine + H2O => N-Carbamoylputrescine + Ammonium | cytosol | 3.5.3.12 | SCN18_26_2_15_R4_B_scaffold_200_133401_134480__ | -
N-carbamoylputrescine amidohydrolase | N-Carbamoylputrescine + 2 H2O + H+ => Bicarbonate + Ammonium + Putrescine | cytosol | - | SCN18_26_2_15_R4_B_scaffold_200_132463_133353__ or SCN18_26_2_15_R4_B_scaffold_278_126897_127820__ | -
Urea carboxylase | ATP + Bicarbonate + Urea <=> ADP + Allophanate + H+ + Phosphate | cytosol | 6.3.4.6 | SCN18_26_2_15_R4_B_scaffold_93_69735_70709__ | -
Allophanate hydrolase | Allophanate + H2O + 3 H+ => 2 CO2 + 2 Ammonium | cytosol | 3.5.1.54 | SCN18_26_2_15_R4_B_scaffold_93_70706_71398__ or (SCN18_26_2_15_R4_B_scaffold_93_69735_70709__ and SCN18_26_2_15_R4_B_scaffold_93_70706_71398__) | -
NADH:flavorubredoxin oxidoreductase | H+ + NADH + 2 Nitric oxide => H2O + Nitrous oxide + NAD+ | cytosol | 1.7.1.14 | SCN18_26_2_15_R4_B_scaffold_278_198753_199946__ | -
Nitric Oxide reductase (cytochrome b) periplasmic | Menaquinol 8 [cytosol] + 2 Nitric oxide [periplasm] => H2O [periplasm] + Menaquinone 8 [cytosol] + Nitrous oxide [periplasm] | several | - | SCN18_26_2_15_R4_B_scaffold_200_26546_28846__ | -
Nitrite Reductase (NADPH) | 5 H+ + 3 NADPH + Nitrite => 2 H2O + 3 NADP+ + Ammonium | cytosol | 1.7.1.4 | SCN18_26_2_15_R4_B_scaffold_200_101424_103991__ or SCN18_26_2_15_R4_B_scaffold_200_104381_105571__ | -
Nitrite Reductase (Menaquinole-8, periplasm) | 2 H+ [periplasm] + 3 Menaquinol 8 [cytosol] + Nitrite [periplasm] => 2 H2O [periplasm] + 3 Menaquinone 8 [cytosol] + Ammonium [periplasm] | several | - | - | -
Nitrite reductase (NADH) | 4 H+ + 3 NADH + Nitrite => H2O + 3 NAD+ + Ammonium hydroxide | cytosol | - | SCN18_26_2_15_R4_B_scaffold_200_103995_104342__ or SCN18_26_2_15_R4_B_scaffold_200_104381_105571__ | -
Nitrite reductase (NADPH) | 4 H+ + 3 NADPH + Nitrite => H2O + 3 NADP+ + Ammonium hydroxide | cytosol | 1.7.1.4 | SCN18_26_2_15_R4_B_scaffold_200_103995_104342__ or SCN18_26_2_15_R4_B_scaffold_200_104381_105571__ | -

Genes: SCN18_26_2_15_R4_B_scaffold_200_133401_134480__, SCN18_26_2_15_R4_B_scaffold_93_70706_71398__, SCN18_26_2_15_R4_B_scaffold_93_69735_70709__, SCN18_26_2_15_R4_B_scaffold_200_132463_133353__, SCN18_26_2_15_R4_B_scaffold_278_126897_127820__, SCN18_26_2_15_R4_B_scaffold_278_198753_199946__, SCN18_26_2_15_R4_B_scaffold_200_26546_28846__, SCN18_26_2_15_R4_B_scaffold_200_101424_103991__, SCN18_26_2_15_R4_B_scaffold_200_104381_105571__, SCN18_26_2_15_R4_B_scaffold_200_103995_104342__